Nucleotides in an organism or community that the file does not name
Subsystem of SRR9206035.asm1 (Gibbons-Lab/2021_microbiome_course_data), a genome-scale metabolic model of an organism or community that the file does not name. It holds 5 reactions and 2 genes.
The model file names no subsystems; reactions are grouped by the subsystem or pathway that their identifiers have in BiGG, VMH, KEGG or MetaCyc, so a group may be only a fragment of its pathway.

1. Adenylate kinase (d form)
   DAMP + DATP <=> 2 DADP  (cytosol)
   Genes: k141_25_205

2. 3'-Phospho-5'-adenylyl sulfate 3'-phosphohydrolase, EC 3.1.3.7
   H2O + 3'-Phosphoadenylyl sulfate => Adenosine 5'-phosphosulfate + Phosphate  (cytosol)
   Genes: k141_10_34

3. Adenylate kinase
   CMP + CTP <=> 2 CDP  (cytosol)
   Genes: k141_25_205

4. Adenylate kinase
   CTP + DCMP <=> CDP + DCDP  (cytosol)
   Genes: k141_25_205

5. Sulfate adenylyltransferase, EC 2.7.7.4
   ATP + H+ + Sulfate => Adenosine 5'-phosphosulfate + Diphosphate  (cytosol)